FNEB7-bin-1 (celawson87/reverseEcology): Folate biosynthesis
Organism: an organism or community that the file does not name
10 reactions and 6 genes.
The model file names no subsystems; reactions are grouped by the subsystem or pathway that their identifiers have in BiGG, VMH, KEGG or MetaCyc, so a group may be only a fragment of its pathway.

1. ATP 2 amino 4 hydroxy 6 hydroxymethyl 7 8 dihydropteridine 6 pyrophosphotransferase, EC 2.7.6.3
   ATP + 6-hydroxymethyl dihydropterin ⇌ AMP + H+ + 2-Amino-4-hydroxy-6-hydroxymethyl-7-8-dihydropteridinediphosphate  (cytosol)
   Genes: FNEB7-bin-1_CDS_2040

2. 2 amino 4 hydroxy 6 hydroxymethyl 7 8 dihydropteridine diphosphate 4 aminobenzoate 2 amino 4 hydroxydihydropteridine 6 methenyltransferase, EC 2.5.1.15
   ABEE + 2-Amino-4-hydroxy-6-hydroxymethyl-7-8-dihydropteridinediphosphate → PPi + H+ + Dihydropteroate  (cytosol)
   Genes: FNEB7-bin-1_CDS_2038

3. 2 amino 4 hydroxy 6 hydroxymethyl 7 8 dihydropteridine 4 aminobenzoate 2 amino 4 hydroxydihydropteridine 6 methenyltransferase, EC 2.5.1.15
   ABEE + 6-hydroxymethyl dihydropterin ⇌ H2O + Dihydropteroate  (cytosol)
   Genes: FNEB7-bin-1_CDS_2038

4. 7,8-dihydropteroate:L-glutamate ligase (ADP-forming), EC 6.3.2.12, 6.3.2.17
   ATP + L-Glutamate + Dihydropteroate → ADP + Phosphate + H+ + Dihydrofolate  (cytosol)
   Genes: FNEB7-bin-1_CDS_1689 and FNEB7-bin-1_CDS_1689

5. chorismate:L-glutamine aminotransferase, EC 2.6.1.85
   L-Glutamine + Chorismate ⇌ L-Glutamate + ADC  (cytosol)
   Genes: FNEB7-bin-1_CDS_1492 or FNEB7-bin-1_CDS_1492 or FNEB7-bin-1_CDS_1879

6. Tetrahydrofolate:L-glutamate gamma-ligase (ADP-forming), EC 6.3.2.17
   ATP + L-Glutamate + Tetrahydrofolate → ADP + Phosphate + H+ + THF-L-glutamate  (cytosol)
   Genes: FNEB7-bin-1_CDS_1689 and FNEB7-bin-1_CDS_1689

7. GTP 8 9 hydrolase, EC 3.5.4.16
   H2O + GTP → Formamidopyrimidine nucleoside triphosphate  (cytosol)
   Genes: FNEB7-bin-1_CDS_2037

8. formamidopyrimidine nucleoside triphosphate amidohydrolase, EC 3.5.4.16
   H2O + Formamidopyrimidine nucleoside triphosphate ⇌ Formate + H+ + 2,5-Diaminopyrimidine nucleoside triphosphate  (cytosol)
   Genes: FNEB7-bin-1_CDS_2037

9. 2 5 Diaminopyrimidine nucleoside triphosphate mutase, EC 3.5.4.16
   2,5-Diaminopyrimidine nucleoside triphosphate ⇌ 2,5-Diamino-6-(5'-triphosphoryl-3',4'-trihydroxy-2'-oxopentyl)- amino-4-oxopyrimidine  (cytosol)
   Genes: FNEB7-bin-1_CDS_2037

10. 2 Amino 4 hydroxy 6 erythro 1 2 3 trihydroxypropyl dihydropteridine triphosphate hydrolase, EC 3.5.4.16
   2,5-Diamino-6-(5'-triphosphoryl-3',4'-trihydroxy-2'-oxopentyl)- amino-4-oxopyrimidine → H2O + 7,8-Dihydroneopterin 3'-triphosphate  (cytosol)
   Genes: FNEB7-bin-1_CDS_2037

Genes: FNEB7-bin-1_CDS_2038, FNEB7-bin-1_CDS_2037, FNEB7-bin-1_CDS_2040, FNEB7-bin-1_CDS_1492, FNEB7-bin-1_CDS_1879, FNEB7-bin-1_CDS_1689